filtered-Reactions.tbl (DriesClose/Validation-PaRMMoSaHN): adenine and adenosine salvage I
Organism: an organism or community that the file does not name
15 reactions and 5 genes.

1. Adenosine:phosphate alpha-D-ribosyltransferase, EC 2.4.2.1
   Phosphate + Adenosine <=> Adenine + Ribose 1-phosphate  (cytosol)
   Genes: NOEMGP_01400

2. AMP:diphosphate phospho-D-ribosyltransferase, EC 2.4.2.8
   PRPP + Adenine => H+ + AMP + PPi  (cytosol)
   Genes: NOEMGP_12715 or NOEMGP_18000

3. Deoxyadenosine:orthophosphate ribosyltransferase, EC 2.4.2.1
   Phosphate + Deoxyadenosine <=> Adenine + deoxyribose-1-phosphate  (cytosol)
   Genes: NOEMGP_01400

4. Deoxyguanosine:orthophosphate ribosyltransferase, EC 2.4.2.2, 2.4.2.4
   Phosphate + Deoxyguanosine <=> Guanine + deoxyribose-1-phosphate  (cytosol)
   Genes: NOEMGP_01400 or NOEMGP_05580

5. GMP:diphosphate 5-phospho-alpha-D-ribosyltransferase, EC 2.4.2.22
   PRPP + Guanine => H+ + PPi + GMP  (cytosol)
   Genes: NOEMGP_08890 or NOEMGP_12715 or NOEMGP_18000

6. guanosine:phosphate alpha-D-ribosyltransferase, EC 2.4.2.1
   Phosphate + Guanosine <=> Ribose 1-phosphate + Guanine  (cytosol)
   Genes: NOEMGP_01400

7. inosine:phosphate alpha-D-ribosyltransferase, EC 2.4.2.1
   Phosphate + Inosine <=> Ribose 1-phosphate + HYXN  (cytosol)
   Genes: NOEMGP_01400

8. Deoxyinosine:orthophosphate ribosyltransferase, EC 2.4.2.2, 2.4.2.4
   Phosphate + Deoxyinosine <=> HYXN + deoxyribose-1-phosphate  (cytosol)
   Genes: NOEMGP_01400 or NOEMGP_05580

9. deoxyuridine:orthophosphate 2-deoxy-D-ribosyltransferase, EC 2.4.2.2, 2.4.2.4
   Phosphate + Deoxyuridine <=> Uracil + deoxyribose-1-phosphate  (cytosol)
   Genes: NOEMGP_01400 or NOEMGP_05580

10. purine-nucleoside:phosphate ribosyltransferase, EC 2.4.2.1
   Phosphate + Nebularine <=> Ribose 1-phosphate + Purine  (cytosol)
   Genes: NOEMGP_01400

11. N-Ribosylnicotinamide:orthophosphate ribosyltransferase, EC 2.4.2.1
   Phosphate + N-Ribosylnicotinamide => H+ + Ribose 1-phosphate + Nicotinamide  (cytosol)
   Genes: NOEMGP_01400

12. Nicotinate D-ribonucleoside:orthophosphate ribosyltransferase, EC 2.4.2.1
   Phosphate + Nicotinate D-ribonucleoside => H+ + Ribose 1-phosphate + Niacin  (cytosol)
   Genes: NOEMGP_01400

13. Xanthosine:orthophosphate ribosyltransferase, EC 2.4.2.1
   Phosphate + Xanthosine => Ribose 1-phosphate + XAN  (cytosol)
   Genes: NOEMGP_01400

14. 1-(5'-Phosphoribosyl)-5-amino-4-imidazolecarboxamide:pyrophosphate phosphoribosyltransferase, EC 2.4.2.7
   PRPP + 5-Amino-4-imidazolecarboxyamide => H+ + PPi + AICAR  (cytosol)
   Genes: NOEMGP_18000

15. adenine phosphoribosyltransferase, EC 2.4.2.7
   H+ + PPi + AICAR <=> PRPP + C04051  (cytosol)
   Genes: NOEMGP_18000

Genes: NOEMGP_12715, NOEMGP_18000, NOEMGP_08890, NOEMGP_01400, NOEMGP_05580